374_genome (pavan-kumar-s/community_modelling): guanine and guanosine salvage
Organism: an organism or community that the file does not name
7 reactions and 2 genes.

reaction | equation | compartment | EC | gene rule | PMID
AMP:diphosphate phospho-D-ribosyltransferase | PRPP + Adenine => H+ + AMP + PPi | cytosol | 2.4.2.8 | NODE_4_145384_143237 | -
IMP:diphosphate phospho-D-ribosyltransferase | PRPP + HYXN => H+ + PPi + IMP | cytosol | 2.4.2.8 | NODE_4_145384_143237 | -
GMP:diphosphate 5-phospho-alpha-D-ribosyltransferase | PRPP + Guanine => H+ + PPi + GMP | cytosol | 2.4.2.22 | NODE_2_205325_204753 or NODE_4_145384_143237 | -
XMP:pyrophosphate phosphoribosyltransferase | PRPP + XAN => H+ + PPi + XMP | cytosol | 2.4.2.22 | NODE_2_205325_204753 or NODE_4_145384_143237 | -
6-thioinosine 5'-monophosphate:diphosphate phospho-D-ribosyltransferase | PRPP + Mercaptopurine <=> PPi + 6-Thioinosine 5'-monophosphate | cytosol | 2.4.2.8 | NODE_4_145384_143237 | -
6-methylthiopurine 5'-monophosphate ribonucleotide:diphosphate phospho-D-ribosyltransferase | PRPP + 6-Methylmercaptopurine => PPi + 6-Methylthioinosine-5'-monophosphate | cytosol | 2.4.2.8 | NODE_4_145384_143237 | -
6-thioguanosine monophosphate:diphosphate phospho-D-ribosyltransferase | PRPP + Thioguanine <=> PPi + 6-Thioguanosine monophosphate | cytosol | 2.4.2.8 | NODE_4_145384_143237 | -

Genes: NODE_4_145384_143237, NODE_2_205325_204753